# Biosynthesis of nucleotide sugars - Pedobacter sp. WC2423
KEGG pathway pedo01250
Organism: Pedobacter sp. WC2423 (Prokaryotes > Bacteria > Bacteroidota > Pedobacter)
The steps and any description are KEGG's general ones. This genome's genes are matched to them by orthology.
Only part of this genome's gene assignments is listed here.
Class: Pathway map

[dTDP-L-Rha biosynthesis, Glc-1P => dTDP-L-Rha (module M00793, complete in this genome)]
1. D-Glucose 1-phosphate => dTDP-glucose. dTTP + D-Glucose 1-phosphate <=> Diphosphate + dTDP-glucose (R02328, EC 2.7.7.24). Catalysed by glucose-1-phosphate thymidylyltransferase: rfbA (AB3G38_01475), rfbA (AB3G38_15295).
2. dTDP-glucose => dTDP-4-oxo-6-deoxy-D-glucose. Reaction R06513.
3. dTDP-4-oxo-6-deoxy-D-glucose <=> dTDP-4-dehydro-beta-L-rhamnose (R06514, EC 5.1.3.13). Catalysed by dTDP-4-dehydrorhamnose 3,5-epimerase: rfbC (AB3G38_18425).
4. dTDP-4-dehydro-beta-L-rhamnose => dTDP-L-rhamnose. Reaction R02777.

[GDP-L-Fuc biosynthesis, GDP-Man => GDP-L-Fuc (module M01016, complete in this genome)]
1. GDP-mannose => GDP-4-dehydro-6-deoxy-D-mannose. GDP-mannose <=> GDP-4-dehydro-6-deoxy-D-mannose + H2O (R00888, EC 4.2.1.47). Catalysed by GDPmannose 4,6-dehydratase: gmd (AB3G38_15195).
2. GDP-4-dehydro-6-deoxy-D-mannose => GDP-L-fucose. GDP-L-fucose + NADP+ <=> GDP-4-dehydro-6-deoxy-D-mannose + NADPH + H+ (R05692, EC 1.1.1.271). Catalysed by GDP-L-fucose synthase: AB3G38_16435.

[UDP-MurNAc biosynthesis, Fru-6P => UDP-MurNAc (module M00995, partly present)]
1. D-Fructose 6-phosphate => D-Glucosamine 6-phosphate. L-Glutamine + D-Fructose 6-phosphate <=> L-Glutamate + D-Glucosamine 6-phosphate (R00768, EC 2.6.1.16). Catalysed by glutamine---fructose-6-phosphate transaminase (isomerizing): glmS (AB3G38_14975).
2. D-Glucosamine 6-phosphate => alpha-D-Glucosamine 1-phosphate. Reaction R02060.
3. alpha-D-Glucosamine 1-phosphate => N-Acetyl-alpha-D-glucosamine 1-phosphate. Reaction R05332.
4. N-Acetyl-alpha-D-glucosamine 1-phosphate => UDP-N-acetyl-alpha-D-glucosamine. Reaction R00416.
5. UDP-N-acetyl-alpha-D-glucosamine => UDP-N-acetyl-3-(1-carboxyvinyl)-D-glucosamine. Phosphoenolpyruvate + UDP-N-acetyl-alpha-D-glucosamine <=> UDP-N-acetyl-3-(1-carboxyvinyl)-D-glucosamine + Orthophosphate (R00660, EC 2.5.1.7). Catalysed by UDP-N-acetylglucosamine 1-carboxyvinyltransferase: murA (AB3G38_22450).
6. UDP-N-acetyl-3-(1-carboxyvinyl)-D-glucosamine => UDP-N-acetylmuramate. UDP-N-acetylmuramate + NAD+ <=> UDP-N-acetyl-3-(1-carboxyvinyl)-D-glucosamine + NADH + H+ (R03191, EC 1.3.1.98). Catalysed by UDP-N-acetylmuramate dehydrogenase: murB (AB3G38_14260). Alternatively: UDP-N-acetylmuramate + NADP+ <=> UDP-N-acetyl-3-(1-carboxyvinyl)-D-glucosamine + NADPH + H+ (R03192, EC 1.3.1.98). Catalysed by UDP-N-acetylmuramate dehydrogenase: murB.

[ADP-LDmanHep biosynthesis, sedoheptulose-7P => ADP-LDmanHep (module M00064, partly present)]
1. Sedoheptulose 7-phosphate <=> D-glycero-beta-D-manno-Heptose 7-phosphate (R05645, EC 5.3.1.28). Catalysed by D-sedoheptulose 7-phosphate isomerase: gmhA (AB3G38_11250).
2. D-glycero-beta-D-manno-Heptose 7-phosphate => D-glycero-beta-D-manno-Heptose 1,7-bisphosphate. Reaction R05646.
3. D-glycero-beta-D-manno-Heptose 1,7-bisphosphate => D-glycero-beta-D-manno-Heptose 1-phosphate. D-glycero-beta-D-manno-Heptose 1,7-bisphosphate + H2O <=> D-glycero-beta-D-manno-Heptose 1-phosphate + Orthophosphate (R05647, EC 3.1.3.82). Catalysed by D-glycero-D-manno-heptose 1,7-bisphosphate phosphatase: AB3G38_04960.
4. D-glycero-beta-D-manno-Heptose 1-phosphate => ADP-D-glycero-beta-D-manno-heptose. ATP + D-glycero-beta-D-manno-Heptose 1-phosphate <=> Diphosphate + ADP-D-glycero-beta-D-manno-heptose (R05644, EC 2.7.7.70). Catalysed by D-glycero-beta-D-manno-heptose 1-phosphate adenylyltransferase: rfaE2 (AB3G38_11255).
5. ADP-D-glycero-beta-D-manno-heptose => ADP-L-glycero-beta-D-manno-heptose. Reaction R05176.

[GDP-D-Rha4N biosynthesis, Fru-6P => GDP-D-Rha4N (module M01006, partly present)]
1. D-Fructose 6-phosphate <=> D-Mannose 6-phosphate. D-Mannose 6-phosphate <=> D-Fructose 6-phosphate (R00772, EC 5.3.1.8). Catalysed by mannose-6-phosphate isomerase: AB3G38_12995.
2. D-Mannose 6-phosphate <=> D-Mannose 1-phosphate (R01818, EC 5.4.2.8). Catalysed by phosphomannomutase: glmM (AB3G38_22290).
3. D-Mannose 1-phosphate => GDP-mannose. Reaction R00885.
4. GDP-mannose => GDP-4-dehydro-6-deoxy-D-mannose. Reaction R00888 (gmd), as in step 1 of module M01016.
5. GDP-4-dehydro-6-deoxy-D-mannose => GDP-4-amino-4,6-dideoxy-alpha-D-mannose. Reaction R10460.

[GDP-DDmanHep biosynthesis, sedoheptulose-7P => GDP-DDmanHep (module M01028, partly present)]
1. Sedoheptulose 7-phosphate <=> D-glycero-alpha-D-manno-Heptose 7-phosphate (R09769, EC 5.3.1.28). Catalysed by D-sedoheptulose 7-phosphate isomerase: gmhA.
2. D-glycero-alpha-D-manno-Heptose 7-phosphate => D-glycero-alpha-D-manno-Heptose 1,7-bisphosphate. Reaction R09770.
3. D-glycero-alpha-D-manno-Heptose 1,7-bisphosphate => D-glycero-alpha-D-manno-Heptose 1-phosphate. D-glycero-alpha-D-manno-Heptose 1,7-bisphosphate + H2O <=> D-glycero-alpha-D-manno-Heptose 1-phosphate + Orthophosphate (R09771, EC 3.1.3.83). Catalysed by D-glycero-D-manno-heptose 1,7-bisphosphate phosphatase: AB3G38_04960.
4. D-glycero-alpha-D-manno-Heptose 1-phosphate => GDP-D-glycero-alpha-D-manno-heptose. Reaction R09772.

[CDP-Abe biosynthesis, Glc-1P => CDP-Abe (module M01030, partly present)]
1. D-Glucose 1-phosphate => CDP-glucose. CTP + D-Glucose 1-phosphate <=> Diphosphate + CDP-glucose (R00956, EC 2.7.7.33). Catalysed by glucose-1-phosphate cytidylyltransferase: rfbF (AB3G38_01855).
2. CDP-glucose => CDP-4-dehydro-6-deoxy-D-glucose. CDP-glucose <=> CDP-4-dehydro-6-deoxy-D-glucose + H2O (R02426, EC 4.2.1.45). Catalysed by CDP-glucose 4,6-dehydratase: rfbG (AB3G38_01860).
3. CDP-4-dehydro-6-deoxy-D-glucose => CDP-4-dehydro-3,6-dideoxy-D-glucose. Reaction R03391 or R03392.
4. CDP-4-dehydro-3,6-dideoxy-D-glucose => CDP-abequose. Reaction R08711.

[Further reactions]
  UDP-N-acetyl-alpha-D-glucosamine => UDP-2-acetamido-2,6-dideoxy-beta-L-arabino-hexos-4-ulose. UDP-N-acetyl-alpha-D-glucosamine <=> UDP-2-acetamido-2,6-dideoxy-beta-L-arabino-hexos-4-ulose + H2O (R09697, EC 4.2.1.115). Catalysed by UDP-N-acetylglucosamine 4,6-dehydratase: pseB (AB3G38_15180).
  2,4-Bis(acetamido)-2,4,6-trideoxy-beta-L-altropyranose => Pseudaminic acid. 2,4-Bis(acetamido)-2,4,6-trideoxy-beta-L-altropyranose + Phosphoenolpyruvate + H2O <=> Pseudaminic acid + Orthophosphate (R09841, EC 2.5.1.97). Catalysed by pseudaminic acid synthase: pseI (AB3G38_15150).
  D-Arabinose 5-phosphate => 3-Deoxy-D-manno-octulosonate 8-phosphate. 3-Deoxy-D-manno-octulosonate 8-phosphate + Orthophosphate <=> Phosphoenolpyruvate + D-Arabinose 5-phosphate + H2O (R03254, EC 2.5.1.55). Catalysed by 2-dehydro-3-deoxyphosphooctonate aldolase (KDO 8-P synthase): kdsA (AB3G38_05640).
  UDP-glucose <=> UDP-alpha-D-galactose (R00291, EC 5.1.3.2). Catalysed by UDP-glucose 4-epimerase: galE (AB3G38_12570).
  dTDP-6-deoxy-beta-L-talose <=> dTDP-L-rhamnose (R10279, EC 5.1.3.25). Catalysed by dTDP-L-rhamnose 4-epimerase: AB3G38_15095.
  alpha-D-Glucose 6-phosphate <=> D-Fructose 6-phosphate (R13199, EC 5.3.1.9). Catalysed by glucose-6-phosphate isomerase: pgi (AB3G38_18285).

[Modules complete in this genome]
  CMP-KDO biosynthesis, ribulose-5P => CMP-KDO (M00063)
  dTDP-L-Rha biosynthesis, Glc-1P => dTDP-L-Rha (M00793)
  GDP-L-Fuc biosynthesis, GDP-Man => GDP-L-Fuc (M01016)
